Reactions with no subsystem in Cedecea davisae DSM 4568
Subsystem of AGORA 1.03 Cedecea davisae DSM 4568, a genome-scale metabolic model of Cedecea davisae DSM 4568. It holds 19 reactions and 52 genes.

1. ATP synthase (four protons for one ATP)
   ADP [cytosol] + 4 proton [extracellular space] + hydrogenphosphate [cytosol] -> ATP [cytosol] + Water [cytosol] + 3 proton [cytosol]
   Genes: 566551.4.peg.4262 and 566551.4.peg.4263 and 566551.4.peg.4264 and 566551.4.peg.4265 and 566551.4.peg.4266 and 566551.4.peg.4267 and 566551.4.peg.4268 and 566551.4.peg.4269

2. cytochrome oxidase bd (ubiquinol-8: 2 protons)
   2 proton [cytosol] + 0.5 O2 [cytosol] + Ubiquinol-8 [cytosol] -> Water [cytosol] + 2 proton [extracellular space] + Ubiquinone-8 [cytosol]
   Genes: (566551.4.peg.1896 and 566551.4.peg.1897) or (566551.4.peg.998 and 566551.4.peg.999)

3. formate dehydrogenase (quinone-8: 2 protons), EC 1.2.2.1
   Formate [cytosol] + 3 proton [cytosol] + Ubiquinone-8 [cytosol] -> carbon dioxide [cytosol] + 2 proton [extracellular space] + Ubiquinol-8 [cytosol]
   Genes: (g.32230.CDS.4185 or g.32230.CDS.4004 or g.32230.CDS.4100) and g.32230.CDS.4173 and g.32230.CDS.775 and g.32230.CDS.902 and g.32230.CDS.4152 and (g.32230.CDS.859 or g.32230.CDS.56 or g.32230.CDS.442 or g.32230.CDS.4290) and (g.32230.CDS.310 or g.32230.CDS.635)

4. FMNH2-dependent monooxygenase, EC 1.14.14.5
   Reduced FMN + Isethionic acid + O2 -> FMN + glycolaldehyde + Water + proton + Sulfite  (cytosol)
   Genes: g.32230.CDS.1244

5. FMNH2-dependent monooxygenase (methanesulfonate), EC 1.14.14.34, 1.14.14.5, 1.14.14.
   Reduced FMN + methanesulfonate + O2 -> formaldehyde + FMN + Water + proton + Sulfite  (cytosol)
   Genes: g.32230.CDS.1244

6. FMNH2-dependent monooxygenase (ethanesulfonate)
   ethanesulfonate + Reduced FMN + O2 -> acetaldehyde + FMN + Water + proton + Sulfite  (cytosol)
   Genes: g.32230.CDS.1244

7. FMNH2-dependent monooxygenase (butanesulfonate), EC 1.14.14.5
   butanesulfonate + Reduced FMN + O2 -> Butanal + FMN + Water + proton + Sulfite  (cytosol)
   Genes: g.32230.CDS.1244

8. FMN-dependent monooxygenase (hexanesulfonate)
   Reduced FMN + hexanesulfonate + O2 -> FMN + Water + proton + hexanal + Sulfite  (cytosol)
   Genes: g.32230.CDS.1244

9. FMNH2-dependent monooxygenase (sulfoacetate)
   Reduced FMN + O2 + sulfoacetate -> FMN + glyoxylate + Water + proton + Sulfite  (cytosol)
   Genes: g.32230.CDS.1244

10. frdo, EC 1.18.1.2
   Reduced ferredoxin + Nicotinamide adenine dinucleotide phosphate -> Oxidized ferredoxin + proton + Nicotinamide adenine dinucleotide phosphate - reduced  (cytosol)
   Genes: g.32230.CDS.4078

11. hydrogenase (ubiquinone-8: 2 protons)
   Hydrogen [cytosol] + 2 proton [cytosol] + Ubiquinone-8 [cytosol] -> 2 proton [extracellular space] + Ubiquinol-8 [cytosol]
   Genes: g.32230.CDS.4018 and unknown gene and g.32230.CDS.4428 and g.32230.CDS.4158 and g.32230.CDS.4232 and g.32230.CDS.4428 and g.32230.CDS.4262 and g.32230.CDS.4428 and (g.32230.CDS.721 or g.32230.CDS.1042) and g.32230.CDS.4352

12. NADH dehydrogenase (ubiquinone-8 )
   proton + Nicotinamide adenine dinucleotide - reduced + Ubiquinone-8 -> Nicotinamide adenine dinucleotide + Ubiquinol-8  (cytosol)
   Genes: g.32230.CDS.1517 or g.32230.CDS.1717

13. NADH dehydrogenase (ubiquinone-8 & 3.5 protons), EC 1.6.5.3
   4.5 proton [cytosol] + Nicotinamide adenine dinucleotide - reduced [cytosol] + Ubiquinone-8 [cytosol] -> 3.5 proton [extracellular space] + Nicotinamide adenine dinucleotide [cytosol] + Ubiquinol-8 [cytosol]
   Genes: g.32230.CDS.2151 and g.32230.CDS.2349 and g.32230.CDS.2437 and g.32230.CDS.2494 and g.32230.CDS.2413 and g.32230.CDS.2661 and g.32230.CDS.2630 and g.32230.CDS.2317 and g.32230.CDS.2218 and g.32230.CDS.2218 and g.32230.CDS.2930 and g.32230.CDS.2220 and g.32230.CDS.2756 and g.32230.CDS.2313

14. NADH dehydrogenase (demethylmenaquinone-8 & 0 protons)
   2-Demethylmenaquinone 8 + proton + Nicotinamide adenine dinucleotide - reduced -> 2-Demethylmenaquinol 8 + Nicotinamide adenine dinucleotide  (cytosol)
   Genes: g.32230.CDS.1717 or g.32230.CDS.1517

15. nitrite Reductase (NADH), EC 1.7.1.15, 1.7.1.4
   5 proton + 3 Nicotinamide adenine dinucleotide - reduced + Nitrite -> 2 Water + 3 Nicotinamide adenine dinucleotide + Ammonium  (cytosol)
   Genes: 566551.4.peg.3953 and 566551.4.peg.3954

16. Nitrite reductase (NADP), EC 1.7.1.4
   5 proton + 3 Nicotinamide adenine dinucleotide phosphate - reduced + Nitrite -> 2 Water + 3 Nicotinamide adenine dinucleotide phosphate + Ammonium  (cytosol)
   Genes: 566551.4.peg.3953 and 566551.4.peg.3954

17. cytochrome oxidase bd (menaquinol-8: 2 protons)
   2 proton [cytosol] + Menaquinol 8 [cytosol] + 0.5 O2 [cytosol] -> Water [cytosol] + 2 proton [extracellular space] + Menaquinone 8 [cytosol]
   Genes: (566551.4.peg.1896 and 566551.4.peg.1897) or (566551.4.peg.998 and 566551.4.peg.999)

18. NADH dehydrogenase (menaquinone-8 & 0 protons)
   proton + Menaquinone 8 + Nicotinamide adenine dinucleotide - reduced -> Menaquinol 8 + Nicotinamide adenine dinucleotide  (cytosol)
   Genes: g.32230.CDS.1717 or g.32230.CDS.1517

19. biomass384
   0.0030965 10-Formyltetrahydrofolate + 0.0030965 2-Demethylmenaquinone 8 + 0.0030965 5-Methyltetrahydrofolate + 0.0030965 acyl carrier protein + 0.025011 Peptidoglycan polymer (n subunits) + 0.0030965 Adenosylcobalamin + 0.42793 L-alanine + 0.0030965 S-Adenosyl-L-methionine + 0.2467 L-argininium(1+) + 0.20083 L-asparagine + 0.20083 L-aspartate(1-) + 40.1102 ATP + 0.0030965 calcium(2+) + 0.0030965 Chloride + 0.010648 cardiolipin (tetraoctadecanoyl, n-C18:0) + 0.010648 cardiolipin (14-methyl-hexadecanoyl, anteiso-C17) + 0.010648 cardiolipin (15-methyl-hexadecanoyl, iso-C17) + 0.0030965 Coenzyme A + 0.0030965 Co2+ + 0.025011 core oligosaccharide lipid A + 0.084104 CTP + 0.0030965 Cu2+ + 0.076146 L-cysteine + 0.014628 dATP + 0.017411 dCTP + 0.017411 dGTP + DNA replication + 0.014628 dTTP + 0.0030965 Flavin adenine dinucleotide oxidized + 0.0030965 Fe2+ + 0.0030965 Fe3+ + 0.21909 L-glutamine + 0.21909 L-glutamate(1-) + 0.50987 Glycine + 0.0030965 Reduced glutathione + 0.13541 GTP + 35.5403 Water + 0.079264 L-histidine + 0.2418 L-isoleucine + 0.0030965 potassium + 0.37539 L-leucine + 0.28544 L-lysinium(1+) + 0.1278 L-methionine + 0.0030965 magnesium + 0.0030965 Mn2+ + 0.0030965 Menaquinone 8 + 0.0030965 Nicotinamide adenine dinucleotide + 0.0030965 Nicotinamide adenine dinucleotide phosphate + 0.010648 phosphatidylethanolamine (dioctadecanoyl, n-C18:0) + 0.010648 Phosphatidylethanolamine (14-methyl-hexadecanoyl, anteiso-C17) + 0.010648 Phosphatidylethanolamine (15-methyl-hexadecanoyl, iso-C17) + 0.010648 Phosphatidylglycerol (dioctadecanoyl, n-C18:0) + 0.010648 Phosphatidylglycerol (14-methyl-hexadecanoyl, anteiso-C17) + 0.010648 Phosphatidylglycerol (15-methyl-hexadecanoyl, iso-C17) + 0.15452 L-phenylalanine + 0.0030965 Protoheme + 0.18435 L-proline + Protein biosynthesis + 0.0030965 Putrescine + 0.0030965 Pyridoxal 5-phosphate + 0.0030965 Ubiquinone-8 + 0.0030965 Riboflavin + RNA transcription + 0.17946 L-serine + 0.0030965 Siroheme + 0.0030965 sulfate + 0.0030965 Spermidine + 0.0030965 5,6,7,8-Tetrahydrofolate + 0.0030965 Thiamine diphosphate + 0.21107 L-threonine + 0.047202 L-tryptophan + 0.12068 L-tyrosine + 0.025011 Undecaprenyl diphosphate + 0.090832 UTP + 0.35223 L-valine + 0.0030965 Zinc -> 0.025011 Peptidoglycan polymer (n-1 subunits) + 40 ADP + 0.0030965 apoprotein + Produced biomass + 0.0030965 Cobinamide + 0.0030965 5,6-Dimethylbenzimidazole + 40 proton + 39.9969 hydrogenphosphate + 0.4846 Diphosphate  (cytosol)

Genes: 566551.4.peg.4262, 566551.4.peg.4263, 566551.4.peg.4264, 566551.4.peg.4265, 566551.4.peg.4266, 566551.4.peg.4267, 566551.4.peg.4268, 566551.4.peg.4269, 566551.4.peg.1896, 566551.4.peg.1897, 566551.4.peg.998, 566551.4.peg.999, g.32230.CDS.4185, g.32230.CDS.4004, g.32230.CDS.4100, g.32230.CDS.4173, g.32230.CDS.775, g.32230.CDS.902, g.32230.CDS.4152, g.32230.CDS.859, g.32230.CDS.56, g.32230.CDS.442, g.32230.CDS.4290, g.32230.CDS.310, g.32230.CDS.635, g.32230.CDS.1244, g.32230.CDS.4078, g.32230.CDS.4018, g.32230.CDS.4428, g.32230.CDS.4158, g.32230.CDS.4232, g.32230.CDS.4262, g.32230.CDS.721, g.32230.CDS.1042, g.32230.CDS.4352, g.32230.CDS.1717, g.32230.CDS.1517, g.32230.CDS.2151, g.32230.CDS.2349, g.32230.CDS.2437, g.32230.CDS.2494, g.32230.CDS.2413, g.32230.CDS.2661, g.32230.CDS.2630, g.32230.CDS.2317, g.32230.CDS.2218, g.32230.CDS.2930, g.32230.CDS.2220, g.32230.CDS.2756, g.32230.CDS.2313, 566551.4.peg.3953, 566551.4.peg.3954